Glycerophospholipid metabolism in Saccharomyces cerevisiae S288C (part 4 of 5)
Subsystem of yeast801 (daiki-ida/FastKnock), a genome-scale metabolic model of Saccharomyces cerevisiae S288C. It holds 572 reactions and 40 genes.

324. MLCL (1-18:0, 2-16:1, 4-18:1):PC (1-18:1, 2-18:1) acyltransferase, mitochondrial membrane (r_2763), EC 2.3.1.23
   monolysocardiolipin (1-18:0, 2-16:1, 4-18:1) + phosphatidylcholine (1-18:1, 2-18:1) <-> 1-acylglycerophosphocholine (18:1) + cardiolipin (1-18:0, 2-16:1, 3-18:1, 4-18:1)  (mitochondrial membrane)
   Genes: TAZ1
   Evidence: PMID 22345606

325. MLCL (1-18:1, 2-16:1, 4-18:1):PC (1-18:1, 2-18:1) acyltransferase, mitochondrial membrane (r_2779), EC 2.3.1.23
   monolysocardiolipin (1-18:1, 2-16:1, 4-18:1) + phosphatidylcholine (1-18:1, 2-18:1) <-> 1-acylglycerophosphocholine (18:1) + cardiolipin (1-18:1, 2-16:1, 3-18:1, 4-18:1)  (mitochondrial membrane)
   Genes: TAZ1
   Evidence: PMID 22345606

326. MLCL (1-16:0, 2-18:1, 4-16:1):PC (1-18:1, 2-18:1) acyltransferase, mitochondrial membrane (r_2787), EC 2.3.1.23
   monolysocardiolipin (1-16:0, 2-18:1, 4-16:1) + phosphatidylcholine (1-18:1, 2-18:1) <-> cardiolipin (1-16:0, 2-18:1, 3-18:1, 4-16:1) + 1-acylglycerophosphocholine (18:1)  (mitochondrial membrane)
   Genes: TAZ1
   Evidence: PMID 22345606

327. CL (1-16:0, 2-18:1, 3-18:1, 4-16:1) phospholipase (1-position), mitochondrial membrane (r_2599), EC 3.5.1.-
   H2O + cardiolipin (1-16:0, 2-18:1, 3-18:1, 4-16:1) -> H+ + palmitate + monolysocardiolipin (2-18:1, 3-18:1, 4-16:1)  (mitochondrial membrane)
   Genes: CLD1
   Evidence: PMID 22345606

328. MLCL (1-16:0, 2-18:1, 4-16:1):PC (1-16:0, 2-18:1) acyltransferase, mitochondrial membrane (r_2784), EC 2.3.1.23
   monolysocardiolipin (1-16:0, 2-18:1, 4-16:1) + phosphatidylcholine (1-16:0, 2-18:1) <-> cardiolipin (1-16:0, 2-18:1, 3-18:1, 4-16:1) + 1-acylglycerophosphocholine (16:0)  (mitochondrial membrane)
   Genes: TAZ1
   Evidence: PMID 22345606

329. MLCL (1-16:0, 2-18:1, 4-16:1):PC (1-16:1, 2-18:1) acyltransferase, mitochondrial membrane (r_2785), EC 2.3.1.23
   monolysocardiolipin (1-16:0, 2-18:1, 4-16:1) + phosphatidylcholine (1-16:1, 2-18:1) <-> cardiolipin (1-16:0, 2-18:1, 3-18:1, 4-16:1) + 1-acylglycerophosphocholine (16:1)  (mitochondrial membrane)
   Genes: TAZ1
   Evidence: PMID 22345606

330. MLCL (1-16:0, 2-18:1, 4-16:1):PC (1-18:0, 2-18:1) acyltransferase, mitochondrial membrane (r_2786), EC 2.3.1.23
   monolysocardiolipin (1-16:0, 2-18:1, 4-16:1) + phosphatidylcholine (1-18:0, 2-18:1) <-> cardiolipin (1-16:0, 2-18:1, 3-18:1, 4-16:1) + 1-acylglycerophosphocholine (18:0)  (mitochondrial membrane)
   Genes: TAZ1
   Evidence: PMID 22345606

331. MLCL (1-16:0, 2-18:1, 4-18:1):PC (1-18:0, 2-16:1) acyltransferase, mitochondrial membrane (r_2790), EC 2.3.1.23
   monolysocardiolipin (1-16:0, 2-18:1, 4-18:1) + phosphatidylcholine (1-18:0, 2-16:1) <-> cardiolipin (1-16:0, 2-18:1, 3-16:1, 4-18:1) + 1-acylglycerophosphocholine (18:0)  (mitochondrial membrane)
   Genes: TAZ1
   Evidence: PMID 22345606

332. CL (1-16:0, 2-18:1, 3-16:1, 4-18:1) phospholipase (1-position), mitochondrial membrane (r_2601), EC 3.5.1.-
   H2O + cardiolipin (1-16:0, 2-18:1, 3-16:1, 4-18:1) -> H+ + palmitate + monolysocardiolipin (2-18:1, 3-16:1, 4-18:1)  (mitochondrial membrane)
   Genes: CLD1
   Evidence: PMID 22345606

333. MLCL (2-18:1, 3-16:1, 4-18:1):PC (1-16:1, 2-18:1) acyltransferase, mitochondrial membrane (r_2713), EC 2.3.1.23
   monolysocardiolipin (2-18:1, 3-16:1, 4-18:1) + phosphatidylcholine (1-16:1, 2-18:1) <-> 1-acylglycerophosphocholine (16:1) + cardiolipin (1-18:1, 2-18:1, 3-16:1, 4-18:1)  (mitochondrial membrane)
   Genes: TAZ1
   Evidence: PMID 22345606

334. MLCL (2-18:1, 3-16:0, 4-18:1):PC (1-16:1, 2-18:1) acyltransferase, mitochondrial membrane (r_2705), EC 2.3.1.23
   monolysocardiolipin (2-18:1, 3-16:0, 4-18:1) + phosphatidylcholine (1-16:1, 2-18:1) <-> 1-acylglycerophosphocholine (16:1) + cardiolipin (1-18:1, 2-18:1, 3-16:0, 4-18:1)  (mitochondrial membrane)
   Genes: TAZ1
   Evidence: PMID 22345606

335. MLCL (1-16:0, 2-16:1, 4-18:1):PC (1-16:1, 2-18:1) acyltransferase, mitochondrial membrane (r_2729), EC 2.3.1.23
   monolysocardiolipin (1-16:0, 2-16:1, 4-18:1) + phosphatidylcholine (1-16:1, 2-18:1) <-> 1-acylglycerophosphocholine (16:1) + cardiolipin (1-16:0, 2-16:1, 3-18:1, 4-18:1)  (mitochondrial membrane)
   Genes: TAZ1
   Evidence: PMID 22345606

336. MLCL (1-16:1, 2-16:1, 4-18:1):PC (1-16:1, 2-18:1) acyltransferase, mitochondrial membrane (r_2745), EC 2.3.1.23
   monolysocardiolipin (1-16:1, 2-16:1, 4-18:1) + phosphatidylcholine (1-16:1, 2-18:1) <-> 1-acylglycerophosphocholine (16:1) + cardiolipin (1-16:1, 2-16:1, 3-18:1, 4-18:1)  (mitochondrial membrane)
   Genes: TAZ1
   Evidence: PMID 22345606

337. MLCL (1-18:0, 2-16:1, 4-18:1):PC (1-16:1, 2-18:1) acyltransferase, mitochondrial membrane (r_2761), EC 2.3.1.23
   monolysocardiolipin (1-18:0, 2-16:1, 4-18:1) + phosphatidylcholine (1-16:1, 2-18:1) <-> 1-acylglycerophosphocholine (16:1) + cardiolipin (1-18:0, 2-16:1, 3-18:1, 4-18:1)  (mitochondrial membrane)
   Genes: TAZ1
   Evidence: PMID 22345606

338. MLCL (1-18:1, 2-16:1, 4-18:1):PC (1-16:1, 2-18:1) acyltransferase, mitochondrial membrane (r_2777), EC 2.3.1.23
   monolysocardiolipin (1-18:1, 2-16:1, 4-18:1) + phosphatidylcholine (1-16:1, 2-18:1) <-> 1-acylglycerophosphocholine (16:1) + cardiolipin (1-18:1, 2-16:1, 3-18:1, 4-18:1)  (mitochondrial membrane)
   Genes: TAZ1
   Evidence: PMID 22345606

339. MLCL (1-16:0, 2-18:1, 4-18:1):PC (1-16:1, 2-16:1) acyltransferase, mitochondrial membrane (r_2789), EC 2.3.1.23
   monolysocardiolipin (1-16:0, 2-18:1, 4-18:1) + phosphatidylcholine (1-16:1, 2-16:1) <-> cardiolipin (1-16:0, 2-18:1, 3-16:1, 4-18:1) + 1-acylglycerophosphocholine (16:1)  (mitochondrial membrane)
   Genes: TAZ1
   Evidence: PMID 22345606

340. MLCL (1-16:0, 2-18:1, 4-18:1):PC (1-16:0, 2-16:1) acyltransferase, mitochondrial membrane (r_2788), EC 2.3.1.23
   monolysocardiolipin (1-16:0, 2-18:1, 4-18:1) + phosphatidylcholine (1-16:0, 2-16:1) <-> cardiolipin (1-16:0, 2-18:1, 3-16:1, 4-18:1) + 1-acylglycerophosphocholine (16:0)  (mitochondrial membrane)
   Genes: TAZ1
   Evidence: PMID 22345606

341. MLCL (1-16:0, 2-18:1, 4-18:1):PC (1-18:1, 2-16:1) acyltransferase, mitochondrial membrane (r_2791), EC 2.3.1.23
   monolysocardiolipin (1-16:0, 2-18:1, 4-18:1) + phosphatidylcholine (1-18:1, 2-16:1) <-> cardiolipin (1-16:0, 2-18:1, 3-16:1, 4-18:1) + 1-acylglycerophosphocholine (18:1)  (mitochondrial membrane)
   Genes: TAZ1
   Evidence: PMID 22345606

342. MLCL (1-16:0, 2-18:1, 4-18:1):PC (1-18:1, 2-18:1) acyltransferase, mitochondrial membrane (r_2795), EC 2.3.1.23
   monolysocardiolipin (1-16:0, 2-18:1, 4-18:1) + phosphatidylcholine (1-18:1, 2-18:1) <-> 1-acylglycerophosphocholine (18:1) + cardiolipin (1-16:0, 2-18:1, 3-18:1, 4-18:1)  (mitochondrial membrane)
   Genes: TAZ1
   Evidence: PMID 22345606

343. MLCL (1-16:1, 2-18:1, 4-18:1):PC (1-18:1, 2-18:1) acyltransferase, mitochondrial membrane (r_2811), EC 2.3.1.23
   monolysocardiolipin (1-16:1, 2-18:1, 4-18:1) + phosphatidylcholine (1-18:1, 2-18:1) <-> 1-acylglycerophosphocholine (18:1) + cardiolipin (1-16:1, 2-18:1, 3-18:1, 4-18:1)  (mitochondrial membrane)
   Genes: TAZ1
   Evidence: PMID 22345606

344. MLCL (1-16:1, 2-18:1, 4-18:1):PC (1-16:0, 2-18:1) acyltransferase, mitochondrial membrane (r_2808), EC 2.3.1.23
   monolysocardiolipin (1-16:1, 2-18:1, 4-18:1) + phosphatidylcholine (1-16:0, 2-18:1) <-> 1-acylglycerophosphocholine (16:0) + cardiolipin (1-16:1, 2-18:1, 3-18:1, 4-18:1)  (mitochondrial membrane)
   Genes: TAZ1
   Evidence: PMID 22345606

345. MLCL (1-16:0, 2-18:1, 4-18:1):PC (1-16:0, 2-18:1) acyltransferase, mitochondrial membrane (r_2792), EC 2.3.1.23
   monolysocardiolipin (1-16:0, 2-18:1, 4-18:1) + phosphatidylcholine (1-16:0, 2-18:1) <-> 1-acylglycerophosphocholine (16:0) + cardiolipin (1-16:0, 2-18:1, 3-18:1, 4-18:1)  (mitochondrial membrane)
   Genes: TAZ1
   Evidence: PMID 22345606

346. MLCL (1-16:0, 2-18:1, 4-18:1):PC (1-16:1, 2-18:1) acyltransferase, mitochondrial membrane (r_2793), EC 2.3.1.23
   monolysocardiolipin (1-16:0, 2-18:1, 4-18:1) + phosphatidylcholine (1-16:1, 2-18:1) <-> 1-acylglycerophosphocholine (16:1) + cardiolipin (1-16:0, 2-18:1, 3-18:1, 4-18:1)  (mitochondrial membrane)
   Genes: TAZ1
   Evidence: PMID 22345606

347. MLCL (1-16:1, 2-18:1, 4-18:1):PC (1-16:1, 2-18:1) acyltransferase, mitochondrial membrane (r_2809), EC 2.3.1.23
   monolysocardiolipin (1-16:1, 2-18:1, 4-18:1) + phosphatidylcholine (1-16:1, 2-18:1) <-> 1-acylglycerophosphocholine (16:1) + cardiolipin (1-16:1, 2-18:1, 3-18:1, 4-18:1)  (mitochondrial membrane)
   Genes: TAZ1
   Evidence: PMID 22345606

348. MLCL (1-16:1, 2-18:1, 4-18:1):PC (1-18:0, 2-18:1) acyltransferase, mitochondrial membrane (r_2810), EC 2.3.1.23
   monolysocardiolipin (1-16:1, 2-18:1, 4-18:1) + phosphatidylcholine (1-18:0, 2-18:1) <-> 1-acylglycerophosphocholine (18:0) + cardiolipin (1-16:1, 2-18:1, 3-18:1, 4-18:1)  (mitochondrial membrane)
   Genes: TAZ1
   Evidence: PMID 22345606

349. MLCL (1-16:0, 2-18:1, 4-18:1):PC (1-18:0, 2-18:1) acyltransferase, mitochondrial membrane (r_2794), EC 2.3.1.23
   monolysocardiolipin (1-16:0, 2-18:1, 4-18:1) + phosphatidylcholine (1-18:0, 2-18:1) <-> 1-acylglycerophosphocholine (18:0) + cardiolipin (1-16:0, 2-18:1, 3-18:1, 4-18:1)  (mitochondrial membrane)
   Genes: TAZ1
   Evidence: PMID 22345606

350. CL (1-16:0, 2-16:1, 3-16:0, 4-16:1) phospholipase (3-position), mitochondrial membrane (r_2602), EC 3.5.1.-
   H2O + cardiolipin (1-16:0, 2-16:1, 3-16:0, 4-16:1) -> H+ + palmitate + monolysocardiolipin (1-16:0, 2-16:1, 4-16:1)  (mitochondrial membrane)
   Genes: CLD1
   Evidence: PMID 22345606

351. CL synthase (1-16:1, 2-16:1, 3-16:0, 4-16:1), mitochondrial membrane (r_2554), EC 2.7.8.41
   CDP-diacylglycerol (1-16:1, 2-16:1) + phosphatidylglycerol (1-16:0, 2-16:1) -> H+ + CMP + cardiolipin (1-16:1, 2-16:1, 3-16:0, 4-16:1)  (mitochondrial membrane)
   Genes: CRD1
   Evidence: PMID 22345606

352. CL synthase (1-18:0, 2-16:1, 3-16:0, 4-16:1), mitochondrial membrane (r_2560), EC 2.7.8.41
   CDP-diacylglycerol (1-18:0, 2-16:1) + phosphatidylglycerol (1-16:0, 2-16:1) -> H+ + CMP + cardiolipin (1-18:0, 2-16:1, 3-16:0, 4-16:1)  (mitochondrial membrane)
   Genes: CRD1
   Evidence: PMID 22345606

353. CL (1-18:0, 2-16:1, 3-16:0, 4-16:1) phospholipase (1-position), mitochondrial membrane (r_2590), EC 3.5.1.-
   H2O + cardiolipin (1-18:0, 2-16:1, 3-16:0, 4-16:1) -> H+ + monolysocardiolipin (2-16:1, 3-16:0, 4-16:1) + stearate  (mitochondrial membrane)
   Genes: CLD1
   Evidence: PMID 22345606

354. CL (1-18:0, 2-16:1, 3-16:0, 4-16:1) phospholipase (3-position), mitochondrial membrane (r_2608), EC 3.5.1.-
   H2O + cardiolipin (1-18:0, 2-16:1, 3-16:0, 4-16:1) -> H+ + palmitate + monolysocardiolipin (1-18:0, 2-16:1, 4-16:1)  (mitochondrial membrane)
   Genes: CLD1
   Evidence: PMID 22345606

355. CL synthase (1-18:1, 2-16:1, 3-16:0, 4-16:1), mitochondrial membrane (r_2566), EC 2.7.8.41
   CDP-diacylglycerol (1-18:1, 2-16:1) + phosphatidylglycerol (1-16:0, 2-16:1) -> H+ + CMP + cardiolipin (1-18:1, 2-16:1, 3-16:0, 4-16:1)  (mitochondrial membrane)
   Genes: CRD1
   Evidence: PMID 22345606

356. CL synthase (1-16:0, 2-18:1, 3-16:0, 4-16:1), mitochondrial membrane (r_2572), EC 2.7.8.41
   CDP-diacylglycerol (1-16:0, 2-18:1) + phosphatidylglycerol (1-16:0, 2-16:1) -> H+ + CMP + cardiolipin (1-16:0, 2-18:1, 3-16:0, 4-16:1)  (mitochondrial membrane)
   Genes: CRD1
   Evidence: PMID 22345606

357. CL (1-16:0, 2-18:1, 3-16:0, 4-16:1) phospholipase (1-position), mitochondrial membrane (r_2596), EC 3.5.1.-
   H2O + cardiolipin (1-16:0, 2-18:1, 3-16:0, 4-16:1) -> H+ + palmitate + monolysocardiolipin (2-18:1, 3-16:0, 4-16:1)  (mitochondrial membrane)
   Genes: CLD1
   Evidence: PMID 22345606

358. CL (1-16:0, 2-18:1, 3-16:0, 4-16:1) phospholipase (3-position), mitochondrial membrane (r_2614), EC 3.5.1.-
   H2O + cardiolipin (1-16:0, 2-18:1, 3-16:0, 4-16:1) -> H+ + palmitate + monolysocardiolipin (1-16:0, 2-18:1, 4-16:1)  (mitochondrial membrane)
   Genes: CLD1
   Evidence: PMID 22345606

359. CL synthase (1-16:1, 2-18:1, 3-16:0, 4-16:1), mitochondrial membrane (r_2578), EC 2.7.8.41
   CDP-diacylglycerol (1-16:1, 2-18:1) + phosphatidylglycerol (1-16:0, 2-16:1) -> H+ + CMP + cardiolipin (1-16:1, 2-18:1, 3-16:0, 4-16:1)  (mitochondrial membrane)
   Genes: CRD1
   Evidence: PMID 22345606

360. PG phospholipase C (1-16:0, 2-16:1), mitochondrial membrane (r_3098), EC 3.1.4.-
   H2O + phosphatidylglycerol (1-16:0, 2-16:1) -> H+ + glycerol 3-phosphate + diglyceride (1-16:0, 2-16:1)  (mitochondrial membrane)
   Genes: PGC1
   Evidence: PMID 22345606

361. phosphatidylglycerolphosphate synthase (1-16:1, 2-16:1), mitochondrial membrane (r_2537), EC 2.7.8.5
   CDP-diacylglycerol (1-16:1, 2-16:1) + glycerol 3-phosphate -> H+ + CMP + 3-(3-sn-phosphatidyl)-sn-glycerol 1-phosphate (1-16:1, 2-16:1)  (mitochondrial membrane)
   Genes: PGS1
   Evidence: PMID 22345606

362. PGP phosphatase (1-16:1, 2-16:1), mitochondrial membrane (r_2543), EC 3.1.3.27
   3-(3-sn-phosphatidyl)-sn-glycerol 1-phosphate (1-16:1, 2-16:1) + H2O -> phosphate + phosphatidylglycerol (1-16:1, 2-16:1)  (mitochondrial membrane)
   Genes: GEP4
   Evidence: PMID 22345606

363. CL synthase (1-16:0, 2-16:1, 3-16:1, 4-16:1), mitochondrial membrane (r_2549), EC 2.7.8.41
   CDP-diacylglycerol (1-16:0, 2-16:1) + phosphatidylglycerol (1-16:1, 2-16:1) -> H+ + CMP + cardiolipin (1-16:0, 2-16:1, 3-16:1, 4-16:1)  (mitochondrial membrane)
   Genes: CRD1
   Evidence: PMID 22345606

364. CL synthase (1-16:1, 2-16:1, 3-16:1, 4-16:1), mitochondrial membrane (r_2555), EC 2.7.8.41
   CDP-diacylglycerol (1-16:1, 2-16:1) + phosphatidylglycerol (1-16:1, 2-16:1) -> H+ + CMP + cardiolipin (1-16:1, 2-16:1, 3-16:1, 4-16:1)  (mitochondrial membrane)
   Genes: CRD1
   Evidence: PMID 22345606

365. CL synthase (1-18:0, 2-16:1, 3-16:1, 4-16:1), mitochondrial membrane (r_2561), EC 2.7.8.41
   CDP-diacylglycerol (1-18:0, 2-16:1) + phosphatidylglycerol (1-16:1, 2-16:1) -> H+ + CMP + cardiolipin (1-18:0, 2-16:1, 3-16:1, 4-16:1)  (mitochondrial membrane)
   Genes: CRD1
   Evidence: PMID 22345606

366. CL synthase (1-18:1, 2-16:1, 3-16:1, 4-16:1), mitochondrial membrane (r_2567), EC 2.7.8.41
   CDP-diacylglycerol (1-18:1, 2-16:1) + phosphatidylglycerol (1-16:1, 2-16:1) -> H+ + CMP + cardiolipin (1-18:1, 2-16:1, 3-16:1, 4-16:1)  (mitochondrial membrane)
   Genes: CRD1
   Evidence: PMID 22345606

367. CL synthase (1-16:0, 2-18:1, 3-16:1, 4-16:1), mitochondrial membrane (r_2573), EC 2.7.8.41
   CDP-diacylglycerol (1-16:0, 2-18:1) + phosphatidylglycerol (1-16:1, 2-16:1) -> H+ + CMP + cardiolipin (1-16:0, 2-18:1, 3-16:1, 4-16:1)  (mitochondrial membrane)
   Genes: CRD1
   Evidence: PMID 22345606

368. CL synthase (1-16:1, 2-18:1, 3-16:1, 4-16:1), mitochondrial membrane (r_2579), EC 2.7.8.41
   CDP-diacylglycerol (1-16:1, 2-18:1) + phosphatidylglycerol (1-16:1, 2-16:1) -> H+ + CMP + cardiolipin (1-16:1, 2-18:1, 3-16:1, 4-16:1)  (mitochondrial membrane)
   Genes: CRD1
   Evidence: PMID 22345606

369. PG phospholipase C (1-16:1, 2-16:1), mitochondrial membrane (r_3099), EC 3.1.4.-
   H2O + phosphatidylglycerol (1-16:1, 2-16:1) -> H+ + glycerol 3-phosphate + diglyceride (1-16:1, 2-16:1)  (mitochondrial membrane)
   Genes: PGC1
   Evidence: PMID 22345606

370. phosphatidylglycerolphosphate synthase (1-18:0, 2-16:1), mitochondrial membrane (r_2538), EC 2.7.8.5
   CDP-diacylglycerol (1-18:0, 2-16:1) + glycerol 3-phosphate -> H+ + CMP + 3-(3-sn-phosphatidyl)-sn-glycerol 1-phosphate (1-18:0, 2-16:1)  (mitochondrial membrane)
   Genes: PGS1
   Evidence: PMID 22345606

371. PGP phosphatase (1-18:0, 2-16:1), mitochondrial membrane (r_2544), EC 3.1.3.27
   3-(3-sn-phosphatidyl)-sn-glycerol 1-phosphate (1-18:0, 2-16:1) + H2O -> phosphate + phosphatidylglycerol (1-18:0, 2-16:1)  (mitochondrial membrane)
   Genes: GEP4
   Evidence: PMID 22345606

372. CL synthase (1-16:0, 2-16:1, 3-18:0, 4-16:1), mitochondrial membrane (r_2550), EC 2.7.8.41
   CDP-diacylglycerol (1-16:0, 2-16:1) + phosphatidylglycerol (1-18:0, 2-16:1) -> H+ + CMP + cardiolipin (1-16:0, 2-16:1, 3-18:0, 4-16:1)  (mitochondrial membrane)
   Genes: CRD1
   Evidence: PMID 22345606

373. CL (1-16:0, 2-16:1, 3-18:0, 4-16:1) phospholipase (1-position), mitochondrial membrane (r_2586), EC 3.5.1.-
   H2O + cardiolipin (1-16:0, 2-16:1, 3-18:0, 4-16:1) -> H+ + palmitate + monolysocardiolipin (2-16:1, 3-18:0, 4-16:1)  (mitochondrial membrane)
   Genes: CLD1
   Evidence: PMID 22345606

374. CL (1-16:0, 2-16:1, 3-18:0, 4-16:1) phospholipase (3-position), mitochondrial membrane (r_2603), EC 3.5.1.-
   H2O + cardiolipin (1-16:0, 2-16:1, 3-18:0, 4-16:1) -> H+ + stearate + monolysocardiolipin (1-16:0, 2-16:1, 4-16:1)  (mitochondrial membrane)
   Genes: CLD1
   Evidence: PMID 22345606

375. CL synthase (1-16:1, 2-16:1, 3-18:0, 4-16:1), mitochondrial membrane (r_2556), EC 2.7.8.41
   CDP-diacylglycerol (1-16:1, 2-16:1) + phosphatidylglycerol (1-18:0, 2-16:1) -> H+ + CMP + cardiolipin (1-16:1, 2-16:1, 3-18:0, 4-16:1)  (mitochondrial membrane)
   Genes: CRD1
   Evidence: PMID 22345606

376. CL synthase (1-18:0, 2-16:1, 3-18:0, 4-16:1), mitochondrial membrane (r_2562), EC 2.7.8.41
   CDP-diacylglycerol (1-18:0, 2-16:1) + phosphatidylglycerol (1-18:0, 2-16:1) -> H+ + CMP + cardiolipin (1-18:0, 2-16:1, 3-18:0, 4-16:1)  (mitochondrial membrane)
   Genes: CRD1
   Evidence: PMID 22345606

377. CL (1-18:0, 2-16:1, 3-18:0, 4-16:1) phospholipase (1-position), mitochondrial membrane (r_2592), EC 3.5.1.-
   H2O + cardiolipin (1-18:0, 2-16:1, 3-18:0, 4-16:1) -> H+ + monolysocardiolipin (2-16:1, 3-18:0, 4-16:1) + stearate  (mitochondrial membrane)
   Genes: CLD1
   Evidence: PMID 22345606

378. CL (1-18:0, 2-16:1, 3-18:0, 4-16:1) phospholipase (3-position), mitochondrial membrane (r_2609), EC 3.5.1.-
   H2O + cardiolipin (1-18:0, 2-16:1, 3-18:0, 4-16:1) -> H+ + stearate + monolysocardiolipin (1-18:0, 2-16:1, 4-16:1)  (mitochondrial membrane)
   Genes: CLD1
   Evidence: PMID 22345606

379. CL synthase (1-18:1, 2-16:1, 3-18:0, 4-16:1), mitochondrial membrane (r_2568), EC 2.7.8.41
   CDP-diacylglycerol (1-18:1, 2-16:1) + phosphatidylglycerol (1-18:0, 2-16:1) -> H+ + CMP + cardiolipin (1-18:1, 2-16:1, 3-18:0, 4-16:1)  (mitochondrial membrane)
   Genes: CRD1
   Evidence: PMID 22345606

380. CL synthase (1-16:0, 2-18:1, 3-18:0, 4-16:1), mitochondrial membrane (r_2574), EC 2.7.8.41
   CDP-diacylglycerol (1-16:0, 2-18:1) + phosphatidylglycerol (1-18:0, 2-16:1) -> H+ + CMP + cardiolipin (1-16:0, 2-18:1, 3-18:0, 4-16:1)  (mitochondrial membrane)
   Genes: CRD1
   Evidence: PMID 22345606

381. CL (1-16:0, 2-18:1, 3-18:0, 4-16:1) phospholipase (1-position), mitochondrial membrane (r_2598), EC 3.5.1.-
   H2O + cardiolipin (1-16:0, 2-18:1, 3-18:0, 4-16:1) -> H+ + palmitate + monolysocardiolipin (2-18:1, 3-18:0, 4-16:1)  (mitochondrial membrane)
   Genes: CLD1
   Evidence: PMID 22345606

382. CL (1-16:0, 2-18:1, 3-18:0, 4-16:1) phospholipase (3-position), mitochondrial membrane (r_2615), EC 3.5.1.-
   H2O + cardiolipin (1-16:0, 2-18:1, 3-18:0, 4-16:1) -> H+ + stearate + monolysocardiolipin (1-16:0, 2-18:1, 4-16:1)  (mitochondrial membrane)
   Genes: CLD1
   Evidence: PMID 22345606

383. CL synthase (1-16:1, 2-18:1, 3-18:0, 4-16:1), mitochondrial membrane (r_2580), EC 2.7.8.41
   CDP-diacylglycerol (1-16:1, 2-18:1) + phosphatidylglycerol (1-18:0, 2-16:1) -> H+ + CMP + cardiolipin (1-16:1, 2-18:1, 3-18:0, 4-16:1)  (mitochondrial membrane)
   Genes: CRD1
   Evidence: PMID 22345606

384. PG phospholipase C (1-18:0, 2-16:1), mitochondrial membrane (r_3100), EC 3.1.4.-
   H2O + phosphatidylglycerol (1-18:0, 2-16:1) -> H+ + glycerol 3-phosphate + diglyceride (1-18:0, 2-16:1)  (mitochondrial membrane)
   Genes: PGC1
   Evidence: PMID 22345606

385. phosphatidylglycerolphosphate synthase (1-18:1, 2-16:1), mitochondrial membrane (r_2539), EC 2.7.8.5
   CDP-diacylglycerol (1-18:1, 2-16:1) + glycerol 3-phosphate -> H+ + CMP + 3-(3-sn-phosphatidyl)-sn-glycerol 1-phosphate (1-18:1, 2-16:1)  (mitochondrial membrane)
   Genes: PGS1
   Evidence: PMID 22345606

386. PGP phosphatase (1-18:1, 2-16:1), mitochondrial membrane (r_2545), EC 3.1.3.27
   3-(3-sn-phosphatidyl)-sn-glycerol 1-phosphate (1-18:1, 2-16:1) + H2O -> phosphate + phosphatidylglycerol (1-18:1, 2-16:1)  (mitochondrial membrane)
   Genes: GEP4
   Evidence: PMID 22345606

387. CL synthase (1-16:0, 2-16:1, 3-18:1, 4-16:1), mitochondrial membrane (r_2551), EC 2.7.8.41
   CDP-diacylglycerol (1-16:0, 2-16:1) + phosphatidylglycerol (1-18:1, 2-16:1) -> H+ + CMP + cardiolipin (1-16:0, 2-16:1, 3-18:1, 4-16:1)  (mitochondrial membrane)
   Genes: CRD1
   Evidence: PMID 22345606

388. CL synthase (1-16:1, 2-16:1, 3-18:1, 4-16:1), mitochondrial membrane (r_2557), EC 2.7.8.41
   CDP-diacylglycerol (1-16:1, 2-16:1) + phosphatidylglycerol (1-18:1, 2-16:1) -> H+ + CMP + cardiolipin (1-16:1, 2-16:1, 3-18:1, 4-16:1)  (mitochondrial membrane)
   Genes: CRD1
   Evidence: PMID 22345606

389. CL synthase (1-18:0, 2-16:1, 3-18:1, 4-16:1), mitochondrial membrane (r_2563), EC 2.7.8.41
   CDP-diacylglycerol (1-18:0, 2-16:1) + phosphatidylglycerol (1-18:1, 2-16:1) -> H+ + CMP + cardiolipin (1-18:0, 2-16:1, 3-18:1, 4-16:1)  (mitochondrial membrane)
   Genes: CRD1
   Evidence: PMID 22345606

390. CL synthase (1-18:1, 2-16:1, 3-18:1, 4-16:1), mitochondrial membrane (r_2569), EC 2.7.8.41
   CDP-diacylglycerol (1-18:1, 2-16:1) + phosphatidylglycerol (1-18:1, 2-16:1) -> H+ + CMP + cardiolipin (1-18:1, 2-16:1, 3-18:1, 4-16:1)  (mitochondrial membrane)
   Genes: CRD1
   Evidence: PMID 22345606

391. CL synthase (1-16:0, 2-18:1, 3-18:1, 4-16:1), mitochondrial membrane (r_2575), EC 2.7.8.41
   CDP-diacylglycerol (1-16:0, 2-18:1) + phosphatidylglycerol (1-18:1, 2-16:1) -> H+ + CMP + cardiolipin (1-16:0, 2-18:1, 3-18:1, 4-16:1)  (mitochondrial membrane)
   Genes: CRD1
   Evidence: PMID 22345606

392. CL synthase (1-16:1, 2-18:1, 3-18:1, 4-16:1), mitochondrial membrane (r_2581), EC 2.7.8.41
   CDP-diacylglycerol (1-16:1, 2-18:1) + phosphatidylglycerol (1-18:1, 2-16:1) -> H+ + CMP + cardiolipin (1-16:1, 2-18:1, 3-18:1, 4-16:1)  (mitochondrial membrane)
   Genes: CRD1
   Evidence: PMID 22345606

393. PG phospholipase C (1-18:1, 2-16:1), mitochondrial membrane (r_3101), EC 3.1.4.-
   H2O + phosphatidylglycerol (1-18:1, 2-16:1) -> H+ + glycerol 3-phosphate + diglyceride (1-18:1, 2-16:1)  (mitochondrial membrane)
   Genes: PGC1
   Evidence: PMID 22345606

394. phosphatidylglycerolphosphate synthase (1-16:0, 2-18:1), mitochondrial membrane (r_2540), EC 2.7.8.5
   CDP-diacylglycerol (1-16:0, 2-18:1) + glycerol 3-phosphate -> H+ + CMP + 3-(3-sn-phosphatidyl)-sn-glycerol 1-phosphate (1-16:0, 2-18:1)  (mitochondrial membrane)
   Genes: PGS1
   Evidence: PMID 22345606

395. PGP phosphatase (1-16:0, 2-18:1), mitochondrial membrane (r_2546), EC 3.1.3.27
   3-(3-sn-phosphatidyl)-sn-glycerol 1-phosphate (1-16:0, 2-18:1) + H2O -> phosphate + phosphatidylglycerol (1-16:0, 2-18:1)  (mitochondrial membrane)
   Genes: GEP4
   Evidence: PMID 22345606

396. CL synthase (1-16:0, 2-16:1, 3-16:0, 4-18:1), mitochondrial membrane (r_2552), EC 2.7.8.41
   CDP-diacylglycerol (1-16:0, 2-16:1) + phosphatidylglycerol (1-16:0, 2-18:1) -> H+ + CMP + cardiolipin (1-16:0, 2-16:1, 3-16:0, 4-18:1)  (mitochondrial membrane)
   Genes: CRD1
   Evidence: PMID 22345606

397. CL (1-16:0, 2-16:1, 3-16:0, 4-18:1) phospholipase (1-position), mitochondrial membrane (r_2588), EC 3.5.1.-
   H2O + cardiolipin (1-16:0, 2-16:1, 3-16:0, 4-18:1) -> H+ + palmitate + monolysocardiolipin (2-16:1, 3-16:0, 4-18:1)  (mitochondrial membrane)
   Genes: CLD1
   Evidence: PMID 22345606

398. CL (1-16:0, 2-16:1, 3-16:0, 4-18:1) phospholipase (3-position), mitochondrial membrane (r_2604), EC 3.5.1.-
   H2O + cardiolipin (1-16:0, 2-16:1, 3-16:0, 4-18:1) -> H+ + palmitate + monolysocardiolipin (1-16:0, 2-16:1, 4-18:1)  (mitochondrial membrane)
   Genes: CLD1
   Evidence: PMID 22345606

399. CL synthase (1-16:1, 2-16:1, 3-16:0, 4-18:1), mitochondrial membrane (r_2558), EC 2.7.8.41
   CDP-diacylglycerol (1-16:1, 2-16:1) + phosphatidylglycerol (1-16:0, 2-18:1) -> H+ + CMP + cardiolipin (1-16:1, 2-16:1, 3-16:0, 4-18:1)  (mitochondrial membrane)
   Genes: CRD1
   Evidence: PMID 22345606

400. CL synthase (1-18:0, 2-16:1, 3-16:0, 4-18:1), mitochondrial membrane (r_2564), EC 2.7.8.41
   CDP-diacylglycerol (1-18:0, 2-16:1) + phosphatidylglycerol (1-16:0, 2-18:1) -> H+ + CMP + cardiolipin (1-18:0, 2-16:1, 3-16:0, 4-18:1)  (mitochondrial membrane)
   Genes: CRD1
   Evidence: PMID 22345606

401. CL (1-18:0, 2-16:1, 3-16:0, 4-18:1) phospholipase (1-position), mitochondrial membrane (r_2594), EC 3.5.1.-
   H2O + cardiolipin (1-18:0, 2-16:1, 3-16:0, 4-18:1) -> H+ + monolysocardiolipin (2-16:1, 3-16:0, 4-18:1) + stearate  (mitochondrial membrane)
   Genes: CLD1
   Evidence: PMID 22345606

402. CL (1-18:0, 2-16:1, 3-16:0, 4-18:1) phospholipase (3-position), mitochondrial membrane (r_2610), EC 3.5.1.-
   H2O + cardiolipin (1-18:0, 2-16:1, 3-16:0, 4-18:1) -> H+ + palmitate + monolysocardiolipin (1-18:0, 2-16:1, 4-18:1)  (mitochondrial membrane)
   Genes: CLD1
   Evidence: PMID 22345606

403. CL synthase (1-18:1, 2-16:1, 3-16:0, 4-18:1), mitochondrial membrane (r_2570), EC 2.7.8.41
   CDP-diacylglycerol (1-18:1, 2-16:1) + phosphatidylglycerol (1-16:0, 2-18:1) -> H+ + CMP + cardiolipin (1-18:1, 2-16:1, 3-16:0, 4-18:1)  (mitochondrial membrane)
   Genes: CRD1
   Evidence: PMID 22345606

404. CL synthase (1-16:0, 2-18:1, 3-16:0, 4-18:1), mitochondrial membrane (r_2576), EC 2.7.8.41
   CDP-diacylglycerol (1-16:0, 2-18:1) + phosphatidylglycerol (1-16:0, 2-18:1) -> H+ + CMP + cardiolipin (1-16:0, 2-18:1, 3-16:0, 4-18:1)  (mitochondrial membrane)
   Genes: CRD1
   Evidence: PMID 22345606

405. CL (1-16:0, 2-18:1, 3-16:0, 4-18:1) phospholipase (1-position), mitochondrial membrane (r_2600), EC 3.5.1.-
   H2O + cardiolipin (1-16:0, 2-18:1, 3-16:0, 4-18:1) -> H+ + palmitate + monolysocardiolipin (2-18:1, 3-16:0, 4-18:1)  (mitochondrial membrane)
   Genes: CLD1
   Evidence: PMID 22345606

406. CL (1-16:0, 2-18:1, 3-16:0, 4-18:1) phospholipase (3-position), mitochondrial membrane (r_2616), EC 3.5.1.-
   H2O + cardiolipin (1-16:0, 2-18:1, 3-16:0, 4-18:1) -> H+ + palmitate + monolysocardiolipin (1-16:0, 2-18:1, 4-18:1)  (mitochondrial membrane)
   Genes: CLD1
   Evidence: PMID 22345606

407. CL synthase (1-16:1, 2-18:1, 3-16:0, 4-18:1), mitochondrial membrane (r_2582), EC 2.7.8.41
   CDP-diacylglycerol (1-16:1, 2-18:1) + phosphatidylglycerol (1-16:0, 2-18:1) -> H+ + CMP + cardiolipin (1-16:1, 2-18:1, 3-16:0, 4-18:1)  (mitochondrial membrane)
   Genes: CRD1
   Evidence: PMID 22345606

408. PG phospholipase C (1-16:0, 2-18:1), mitochondrial membrane (r_3102), EC 3.1.4.-
   H2O + phosphatidylglycerol (1-16:0, 2-18:1) -> H+ + glycerol 3-phosphate + diglyceride (1-16:0, 2-18:1)  (mitochondrial membrane)
   Genes: PGC1
   Evidence: PMID 22345606

409. phosphatidylglycerolphosphate synthase (1-16:1, 2-18:1), mitochondrial membrane (r_2541), EC 2.7.8.5
   CDP-diacylglycerol (1-16:1, 2-18:1) + glycerol 3-phosphate -> H+ + CMP + 3-(3-sn-phosphatidyl)-sn-glycerol 1-phosphate (1-16:1, 2-18:1)  (mitochondrial membrane)
   Genes: PGS1
   Evidence: PMID 22345606

410. PGP phosphatase (1-16:1, 2-18:1), mitochondrial membrane (r_2547), EC 3.1.3.27
   3-(3-sn-phosphatidyl)-sn-glycerol 1-phosphate (1-16:1, 2-18:1) + H2O -> phosphate + phosphatidylglycerol (1-16:1, 2-18:1)  (mitochondrial membrane)
   Genes: GEP4
   Evidence: PMID 22345606

411. CL synthase (1-16:0, 2-16:1, 3-16:1, 4-18:1), mitochondrial membrane (r_2553), EC 2.7.8.41
   CDP-diacylglycerol (1-16:0, 2-16:1) + phosphatidylglycerol (1-16:1, 2-18:1) -> H+ + CMP + cardiolipin (1-16:0, 2-16:1, 3-16:1, 4-18:1)  (mitochondrial membrane)
   Genes: CRD1
   Evidence: PMID 22345606

412. CL synthase (1-16:1, 2-16:1, 3-16:1, 4-18:1), mitochondrial membrane (r_2559), EC 2.7.8.41
   CDP-diacylglycerol (1-16:1, 2-16:1) + phosphatidylglycerol (1-16:1, 2-18:1) -> H+ + CMP + cardiolipin (1-16:1, 2-16:1, 3-16:1, 4-18:1)  (mitochondrial membrane)
   Genes: CRD1
   Evidence: PMID 22345606

413. CL synthase (1-18:0, 2-16:1, 3-16:1, 4-18:1), mitochondrial membrane (r_2565), EC 2.7.8.41
   CDP-diacylglycerol (1-18:0, 2-16:1) + phosphatidylglycerol (1-16:1, 2-18:1) -> H+ + CMP + cardiolipin (1-18:0, 2-16:1, 3-16:1, 4-18:1)  (mitochondrial membrane)
   Genes: CRD1
   Evidence: PMID 22345606

414. CL synthase (1-18:1, 2-16:1, 3-16:1, 4-18:1), mitochondrial membrane (r_2571), EC 2.7.8.41
   CDP-diacylglycerol (1-18:1, 2-16:1) + phosphatidylglycerol (1-16:1, 2-18:1) -> H+ + CMP + cardiolipin (1-18:1, 2-16:1, 3-16:1, 4-18:1)  (mitochondrial membrane)
   Genes: CRD1
   Evidence: PMID 22345606

415. CL synthase (1-16:0, 2-18:1, 3-16:1, 4-18:1), mitochondrial membrane (r_2577), EC 2.7.8.41
   CDP-diacylglycerol (1-16:0, 2-18:1) + phosphatidylglycerol (1-16:1, 2-18:1) -> H+ + CMP + cardiolipin (1-16:0, 2-18:1, 3-16:1, 4-18:1)  (mitochondrial membrane)
   Genes: CRD1
   Evidence: PMID 22345606

416. CL synthase (1-16:1, 2-18:1, 3-16:1, 4-18:1), mitochondrial membrane (r_2583), EC 2.7.8.41
   CDP-diacylglycerol (1-16:1, 2-18:1) + phosphatidylglycerol (1-16:1, 2-18:1) -> H+ + CMP + cardiolipin (1-16:1, 2-18:1, 3-16:1, 4-18:1)  (mitochondrial membrane)
   Genes: CRD1
   Evidence: PMID 22345606

417. PG phospholipase C (1-16:1, 2-18:1), mitochondrial membrane (r_3103), EC 3.1.4.-
   H2O + phosphatidylglycerol (1-16:1, 2-18:1) -> H+ + glycerol 3-phosphate + diglyceride (1-16:1, 2-18:1)  (mitochondrial membrane)
   Genes: PGC1
   Evidence: PMID 22345606

418. CDP-diacylglycerol synthase (1-16:1, 2-16:1), mitochondrial membrane (r_2441), EC 2.7.7.41
   CTP + H+ + phosphatidate (1-16:1, 2-16:1) <-> diphosphate + CDP-diacylglycerol (1-16:1, 2-16:1)  (mitochondrial membrane)
   Genes: CDS1
   Evidence: PMID 22345606

419. CDP-diacylglycerol synthase (1-18:0, 2-16:1), mitochondrial membrane (r_2442), EC 2.7.7.41
   CTP + H+ + phosphatidate (1-18:0, 2-16:1) <-> diphosphate + CDP-diacylglycerol (1-18:0, 2-16:1)  (mitochondrial membrane)
   Genes: CDS1
   Evidence: PMID 22345606

420. CDP-diacylglycerol synthase (1-18:1, 2-16:1), mitochondrial membrane (r_2443), EC 2.7.7.41
   CTP + H+ + phosphatidate (1-18:1, 2-16:1) <-> diphosphate + CDP-diacylglycerol (1-18:1, 2-16:1)  (mitochondrial membrane)
   Genes: CDS1
   Evidence: PMID 22345606

421. CDP-diacylglycerol synthase (1-16:0, 2-18:1), mitochondrial membrane (r_2444), EC 2.7.7.41
   CTP + H+ + phosphatidate (1-16:0, 2-18:1) <-> diphosphate + CDP-diacylglycerol (1-16:0, 2-18:1)  (mitochondrial membrane)
   Genes: CDS1
   Evidence: PMID 22345606

422. CDP-diacylglycerol synthase (1-16:1, 2-18:1), mitochondrial membrane (r_2445), EC 2.7.7.41
   CTP + H+ + phosphatidate (1-16:1, 2-18:1) <-> diphosphate + CDP-diacylglycerol (1-16:1, 2-18:1)  (mitochondrial membrane)
   Genes: CDS1
   Evidence: PMID 22345606

423. PS decarboxylase (1-16:0, 2-16:1), mitochondrial membrane (r_2464), EC 4.1.1.65
   H+ + phosphatidyl-L-serine (1-16:0, 2-16:1) -> CO2 + phosphatidylethanolamine (1-16:0, 2-16:1)  (mitochondrial membrane)
   Genes: PSD1
   Evidence: PMID 22345606

424. PS decarboxylase (1-16:1, 2-16:1), mitochondrial membrane (r_2465), EC 4.1.1.65
   H+ + phosphatidyl-L-serine (1-16:1, 2-16:1) -> CO2 + phosphatidylethanolamine (1-16:1, 2-16:1)  (mitochondrial membrane)
   Genes: PSD1
   Evidence: PMID 22345606

425. PS decarboxylase (1-18:0, 2-16:1), mitochondrial membrane (r_2466), EC 4.1.1.65
   H+ + phosphatidyl-L-serine (1-18:0, 2-16:1) -> CO2 + phosphatidylethanolamine (1-18:0, 2-16:1)  (mitochondrial membrane)
   Genes: PSD1
   Evidence: PMID 22345606

426. PS decarboxylase (1-18:1, 2-16:1), mitochondrial membrane (r_2467), EC 4.1.1.65
   H+ + phosphatidyl-L-serine (1-18:1, 2-16:1) -> CO2 + phosphatidylethanolamine (1-18:1, 2-16:1)  (mitochondrial membrane)
   Genes: PSD1
   Evidence: PMID 22345606

427. PS decarboxylase (1-16:0, 2-18:1), mitochondrial membrane (r_2468), EC 4.1.1.65
   H+ + phosphatidyl-L-serine (1-16:0, 2-18:1) -> CO2 + phosphatidylethanolamine (1-16:0, 2-18:1)  (mitochondrial membrane)
   Genes: PSD1
   Evidence: PMID 22345606

428. PS decarboxylase (1-16:1, 2-18:1), mitochondrial membrane (r_2469), EC 4.1.1.65
   H+ + phosphatidyl-L-serine (1-16:1, 2-18:1) -> CO2 + phosphatidylethanolamine (1-16:1, 2-18:1)  (mitochondrial membrane)
   Genes: PSD1
   Evidence: PMID 22345606

429. PS decarboxylase (1-18:0, 2-18:1), mitochondrial membrane (r_2470), EC 4.1.1.65
   H+ + phosphatidyl-L-serine (1-18:0, 2-18:1) -> CO2 + phosphatidylethanolamine (1-18:0, 2-18:1)  (mitochondrial membrane)
   Genes: PSD1
   Evidence: PMID 22345606

430. PS decarboxylase (1-18:1, 2-18:1), mitochondrial membrane (r_2471), EC 4.1.1.65
   H+ + phosphatidyl-L-serine (1-18:1, 2-18:1) -> CO2 + phosphatidylethanolamine (1-18:1, 2-18:1)  (mitochondrial membrane)
   Genes: PSD1
   Evidence: PMID 22345606

431. PS decarboxylase (1-16:0, 2-16:1), Golgi membrane (r_2472), EC 4.1.1.65
   phosphatidyl-L-serine (1-16:0, 2-16:1) + H+ -> CO2 + phosphatidylethanolamine (1-16:0, 2-16:1)  (Golgi membrane)
   Genes: PSD2
   Evidence: PMID 22345606

432. PS decarboxylase (1-16:1, 2-16:1), Golgi membrane (r_2473), EC 4.1.1.65
   H+ + phosphatidyl-L-serine (1-16:1, 2-16:1) -> CO2 + phosphatidylethanolamine (1-16:1, 2-16:1)  (Golgi membrane)
   Genes: PSD2
   Evidence: PMID 22345606

433. PS decarboxylase (1-18:0, 2-16:1), Golgi membrane (r_2474), EC 4.1.1.65
   H+ + phosphatidyl-L-serine (1-18:0, 2-16:1) -> CO2 + phosphatidylethanolamine (1-18:0, 2-16:1)  (Golgi membrane)
   Genes: PSD2
   Evidence: PMID 22345606

434. PS decarboxylase (1-18:1, 2-16:1), Golgi membrane (r_2475), EC 4.1.1.65
   H+ + phosphatidyl-L-serine (1-18:1, 2-16:1) -> CO2 + phosphatidylethanolamine (1-18:1, 2-16:1)  (Golgi membrane)
   Genes: PSD2
   Evidence: PMID 22345606

435. PS decarboxylase (1-16:0, 2-18:1), Golgi membrane (r_2476), EC 4.1.1.65
   H+ + phosphatidyl-L-serine (1-16:0, 2-18:1) -> CO2 + phosphatidylethanolamine (1-16:0, 2-18:1)  (Golgi membrane)
   Genes: PSD2
   Evidence: PMID 22345606

436. PS decarboxylase (1-16:1, 2-18:1), Golgi membrane (r_2477), EC 4.1.1.65
   H+ + phosphatidyl-L-serine (1-16:1, 2-18:1) -> CO2 + phosphatidylethanolamine (1-16:1, 2-18:1)  (Golgi membrane)
   Genes: PSD2
   Evidence: PMID 22345606